One subsystem of blankName (saracardoso/Metabolic_Models), a genome-scale metabolic model of Homo sapiens: 29 reactions and 29 genes.

reaction | equation | compartment | EC | gene rule | PMID
MAR04351 | ribose-5-phosphate <-> ribulose-5-phosphate | endoplasmic reticulum | 5.3.1.6 | RPIA | 14690456, 14988808, 15234337, 2843500
MAR04354 | ribose-1-phosphate -> ribose-5-phosphate | cytosol | 5.4.2.2, 5.4.2.7 | PGM1 or PGM2 | 14953458, 3023765, 5769188, 8050998 Closed in the default model.
MAR04052 | ATP + ribose-5-phosphate -> AMP + H+ + PRPP | cytosol | 2.7.6.1 | PRPS2 or PRPS1 or PRPS1L1 | 11101685, 7572345
MAR04350 | ADP + H+ + ribose-5-phosphate <-> ATP + ribose | cytosol | 2.7.1.15 | BABAM2 or RBKS | 13295274, 17618002
MAR04841 | H+ + NADH + ribose <-> NAD+ + ribitol | cytosol | 1.2.1.5 | ALDH3B1 or ALDH3A1 or ALDH3B2 or ALDH1A3 | 15234337
MAR04352 | ribose-5-phosphate <-> ribulose-5-phosphate | cytosol | 5.3.1.6 | RPIA | 14690456, 14988808, 15234337, 2843500
Ribulose 5-Phosphate 3-Epimerase | 2 ribulose-5-phosphate -> 2 D-xylulose-5-phosphate | cytosol | 5.1.3.1 | RPE | 4382012, 13575411 Closed in the default model.
MAR04404 | D-xylulose-5-phosphate + erythrose-4-phosphate -> fructose-6-phosphate + GAP | cytosol | 2.2.1.1 | TKTL1 or TKTL2 or TKT | 234468, 2495942, 2843500, 3089282, 5141430, 7115375, 7154948, 9924800 Closed in the default model.
MAR04565 | GAP + sedoheptulose-7-phosphate <-> erythrose-4-phosphate + fructose-6-phosphate | cytosol | 2.2.1.2 | TALDO1 | 8549825
MAR04398 | 2-deoxy-D-ribose-5-phosphate <-> acetaldehyde + GAP | cytosol | 4.1.2.4 | DERA | 4989681, 9226884
MAR04477 | D-xylulose-5-phosphate -> ribulose-5-phosphate | cytosol | 5.1.3.1 | RPE or RPEL1 | 15234337, 234468, 2843500 Closed in the default model.
MAR04501 | D-xylulose-5-phosphate + ribose-5-phosphate -> GAP + sedoheptulose-7-phosphate | cytosol | 2.2.1.1 | TKTL1 or TKTL2 or TKT | 13385248, 2495942 Closed in the default model.
MAR04568 | H+ + sedoheptulose-1,7-bisphosphate + UDP <-> sedoheptulose-7-phosphate + UTP | cytosol | 2.7.1.11 | PFKP or PFKL or PFKM | 11945275
MAR04567 | ADP + H+ + sedoheptulose-1,7-bisphosphate -> ATP + sedoheptulose-7-phosphate | cytosol | 2.7.1.11 | PFKP or PFKL or PFKM | 4084320, 4272358 Closed in the default model.
MAR04710 | 2-deoxy-D-ribose-1-phosphate -> 2-deoxy-D-ribose-5-phosphate | cytosol | 5.4.2.7 | PGM2 or ST20 | 3023765 Closed in the default model.
MAR08074 | ATP + deoxyribose -> 2-deoxy-D-ribose-5-phosphate + ADP + H+ | cytosol | 2.7.1.15 | BABAM2 or RBKS | -
L-Arabinitol 4-Dehydrogenase | NAD+ + D-Arabitol <-> H+ + L-xylulose + NADH | cytosol | 3.1.1.4 | - | 16435225
Hydrolysis of Glycylphenylalanine | H2O + Glycyl-Phenylalanine -> glycine + phenylalanine | cytosol | - | - | - Closed in the default model.
MAR04304 | glucose-6-phosphate + NADP+ -> glucono-1,5-lactone-6-phosphate + H+ + NADPH | endoplasmic reticulum | 1.1.1.49 | G6PD | 15774558, 16756494, 2753047, 4169027
MAR04623 | glucono-1,5-lactone-6-phosphate + H2O -> 6-phospho-D-gluconate + H+ | endoplasmic reticulum | 3.1.1.31 | H6PD or PGLS | 3858849, 3932573, 6852020, 971315
MAR04473 | 6-phospho-D-gluconate + NADP+ -> CO2 + NADPH + ribulose-5-phosphate | endoplasmic reticulum | 1.1.1.44 | PGD | 12398160, 1504088, 15558954, 16756494, 2753047, 3943305, 6212636, 7194116, 7225115, 7623792
MAR08653 | glucono-1,5-lactone-6-phosphate + H+ + NADH <-> glucose-6-phosphate + NAD+ | endoplasmic reticulum | 3.1.1.31 | H6PD or PGLS | -
MAR04306 | glucono-1,5-lactone-6-phosphate + H+ + NADPH -> glucose-6-phosphate + NADP+ | cytosol | 1.1.1.49 | G6PD | 15774558, 16756494, 2753047, 4169027 Closed in the default model.
Glucose 6-Phosphate Dehydrogenase | 3 glucose-6-phosphate + 3 NADP+ -> 3 glucono-1,5-lactone-6-phosphate + 3 H+ + 3 NADPH | cytosol | - | G6PD | 4382012, 13575411
MAR04625 | glucono-1,5-lactone-6-phosphate + H2O -> 6-phospho-D-gluconate + H+ | cytosol | 3.1.1.31 | H6PD or PGLS | 3858849, 3932573, 6852020, 971315
MAR04474 | 6-phospho-D-gluconate + NADP+ -> CO2 + NADPH + ribulose-5-phosphate | cytosol | 1.1.1.44 | PGD | 12398160, 1504088, 15558954, 16756494, 2753047, 3943305, 6212636, 7194116, 7225115, 7623792
MAR04476 | 6-phospho-D-gluconate + ADP + H+ <-> ATP + D-gluconic acid | cytosol | 2.3.1.57 | SAT1 or SAT2 | 10978316
Phosphogluconate Dehydrogenase | 3 6-phospho-D-gluconate + 3 NADP+ -> 3 CO2 + 3 NADPH + 3 ribulose-5-phosphate | cytosol | 1.1.1.44 | PGD | 4382012, 13575411
6-Phosphogluconolactonase | 3 glucono-1,5-lactone-6-phosphate + 3 H2O -> 3 6-phospho-D-gluconate + 3 H+ | cytosol | 3.1.1.31 | PGLS | 4382012, 13575411

Genes: PRPS2, PRPS1, PRPS1L1, G6PD, BABAM2, RBKS, RPIA, PGM1, PGM2, DERA, TKTL1, TKTL2, TKT, PGD, SAT1, SAT2, RPE, RPEL1, TALDO1, PFKP, PFKL, PFKM, H6PD, PGLS, ST20, ALDH3B1, ALDH3A1, ALDH3B2, ALDH1A3

Subsystem: Pentose phosphate pathway